AGORA2 Myroides odoratimimus CCUG 12901: Vitamin B2 metabolism
Organism: Myroides odoratimimus CCUG 12901
11 reactions and 8 genes.
Reactions are grouped by the subsystem they have in other AGORA2 strains.

- D-ribulose 5-phosphate(2-) -> 3,4-dihydroxy-2-butanone 4-phosphate + Formate + H+ in the cytoplasm. 3,4-Dihydroxy-2-butanone-4-phosphate synthase (EC 4.1.99.12), encoded by HMPREF9714_RS13340 and (HMPREF9714_RS10440 or HMPREF9714_RS13340).
- 4-(1-D-Ribitylamino)-5-aminouracil + 3,4-dihydroxy-2-butanone 4-phosphate -> 6,7-Dimethyl-8-(1-D-ribityl)lumazine + 2 H2O + phosphate in the cytoplasm. riboflavin synthase (EC 2.5.1.9), encoded by HMPREF9714_RS14945.
- 2 6,7-Dimethyl-8-(1-D-ribityl)lumazine -> 4-(1-D-Ribitylamino)-5-aminouracil + Riboflavin in the cytoplasm. riboflavin synthase (EC 2.5.1.9), encoded by HMPREF9714_RS01725.
- ATP + Riboflavin -> ADP + FMN + H+ in the cytoplasm. Riboflavin Kinase (EC 2.7.1.26), encoded by HMPREF9714_RS01780 and HMPREF9714_RS01780.
- ATP + FMN + H+ -> FAD + Diphosphate in the cytoplasm. FMN Adenylyltransferase (EC 2.7.7.2), encoded by HMPREF9714_RS01780 and HMPREF9714_RS01780.
- 4 Fe2+ + 4 H+ + O2 -> 4 Fe3+ + 2 H2O in the cytoplasm. Ferroxidase (EC 1.16.3.1), encoded by HMPREF9714_RS02005.
- GTP + 3 H2O -> 2,5-Diamino-6-hydroxy-4-(5-phosphoribosylamino)-pyrimidine + Formate + 2 H+ + Diphosphate in the cytoplasm. GTP cyclohydrolase II (EC 3.5.4.25), encoded by HMPREF9714_RS13340.
- 2,5-Diamino-6-hydroxy-4-(5-phosphoribosylamino)-pyrimidine + H2O + H+ -> 5-Amino-6-(5-phosphoribosylamino)uracil + Ammonium in the cytoplasm. diaminohydroxyphosphoribosylaminopyrimidine deaminase (EC 3.5.4.26), encoded by HMPREF9714_RS13140 and HMPREF9714_RS13140.
- 5-Amino-6-(5-phosphoribosylamino)uracil + H+ + NADPH -> 5-Amino-6-(5-phosphoribitylamino)uracil + NADP+ in the cytoplasm. 5-amino-6-(5-phosphoribosylamino)uracil reductase (EC 1.1.1.193), encoded by HMPREF9714_RS13140.
- 5-Amino-6-(5-phosphoribitylamino)uracil + H2O -> 4-(1-D-Ribitylamino)-5-aminouracil + phosphate in the cytoplasm. pyrimidine phosphatase (EC 3.1.3.-), no gene assigned.
- ATP + GTP -> AMP + Guanosine 3-diphosphate 5-triphosphate + H+ in the cytoplasm. GTP diphosphokinase (EC 2.7.6.5), encoded by HMPREF9714_RS06270.

Genes: HMPREF9714_RS13140, HMPREF9714_RS13340, HMPREF9714_RS10440, HMPREF9714_RS02005, HMPREF9714_RS01780, HMPREF9714_RS06270, HMPREF9714_RS14945, HMPREF9714_RS01725